Xylan Metabolism in an organism or community that the file does not name
Subsystem of SRR9275564.asm1 (Gibbons-Lab/2021_microbiome_course_data), a genome-scale metabolic model of an organism or community that the file does not name. It holds 4 reactions and 2 genes.
The model file names no subsystems; reactions are grouped by the subsystem or pathway that their identifiers have in BiGG, VMH, KEGG or MetaCyc, so a group may be only a fragment of its pathway.

reaction | equation | compartment | EC | gene rule | PMID
GLCURS1: Alpha-glucuronidase, de-branching xylan | H2O + Xylan (4 backbone units, 1 glcur side chain) ⇌ D-Glucuronate + Xylotetraose | cytosol | - | - | -
XYLOS1: Exo-xylosidase | 3 H2O + Xylotetraose ⇌ 4 D-Xylose | cytosol | - | k141_115_154 or k141_120_108 | -
XYLOS2: Exo-xylosidase | 2 H2O + Xylotriose ⇌ 3 D-Xylose | cytosol | - | k141_115_154 or k141_120_108 | -
XYLOS3: Exo-xylosidase | H2O + Xylobiose ⇌ 2 D-Xylose | cytosol | - | k141_115_154 or k141_120_108 | -

Genes: k141_115_154, k141_120_108